One subsystem of 1307428.4 (emmamglass/PATHGENN), a genome-scale metabolic model of Fusobacterium nucleatum subsp. nucleatum ChDC F316: 34 reactions and 15 genes.
The model file names no subsystems; reactions are grouped by the subsystem or pathway that their identifiers have in BiGG, VMH, KEGG or MetaCyc, so a group may be only a fragment of its pathway.
Identifiers like eyy:EGYY_03190 are KEGG genes, often of other species, which seem to stand in for this genome's matching genes.

- Palmitate + ATP + CoA → Palmitoyl-CoA + PPi + AMP + H+ in the cytosol. Acyl-Coenzyme A Ligase (EC 6.2.1.3), encoded by eyy:EGYY_03190 or fnu:FN0867 or fnu:FN1122 or bgm:CAL15_20670 or cdy:F3K33_18190.
- H2CO3 + ATP + Acetyl-CoA → Malonyl-CoA + ADP + Phosphate + H+ in the cytosol. ACCOACr (EC 6.4.1.2), encoded by fnu:FN0408 or fnu:FN0409.
- H+ + Malonyl-CoA + ACP ⇌ CoA + Malonyl-acyl-carrierprotein- in the cytosol. FabD (EC 2.3.1.39, 2.3.1.85, 2.3.1.86), encoded by fnu:FN0149.
- Butyryl-ACP + Malonyl-acyl-carrierprotein- ⇌ 3-Oxohexanoyl-[acp] + ACP + CO2 in the cytosol. 3-oxo-hexanoyl-[acyl-carrier protein] synthase (EC 2.3.1.179, 2.3.1.180, 2.3.1.41), encoded by fnu:FN0151.
- D-3-Hydroxyhexanoyl-[acp] + NADP ⇌ NADPH + 3-Oxohexanoyl-[acp] in the cytosol. 3-Hydroxyhexanoyl-[Acyl-Carrier Protein] Reductase (EC 1.1.1.100, 2.3.1.85, 2.3.1.86), encoded by asac:ATHSA_1478 or fnu:FN0494 or pgm:PGRAT_01330.
- Myristoyl-ACP + Malonyl-acyl-carrierprotein- ⇌ 3-oxohexadecanoyl-acp + CO2 + ACP in the cytosol. 3-oxoacyl-[acyl-carrier-protein] synthase (EC 2.3.1.179, 2.3.1.180, 2.3.1.41), encoded by fnu:FN0151.
- R-3-hydroxypalmitoyl-acyl-carrierprotein- + NADP + 2 H+ ⇌ NADPH + 3-oxohexadecanoyl-acp in the cytosol. (3R)-3-Hydroxypalmitoyl-[acyl-carrier-protein]:NADP+ oxidoreductase (EC 1.1.1.100, 2.3.1.85, 2.3.1.86), encoded by asac:ATHSA_1478 or fnu:FN0494 or pgm:PGRAT_01330.
- Octanoyl-ACP + Malonyl-acyl-carrierprotein- ⇌ 3-oxodecanoyl-acp + CO2 + ACP in the cytosol. 3-oxo-decanoyl-[acyl-carrier protein] synthase (EC 2.3.1.179, 2.3.1.180, 2.3.1.41), encoded by fnu:FN0151.
- (R)-3-Hydroxydecanoyl-[acyl-carrier protein] + NADP ⇌ NADPH + H+ + 3-oxodecanoyl-acp in the cytosol. (3R)-3-Hydroxydecanoyl-[acyl-carrier-protein]:NADP+ oxidoreductase (EC 1.1.1.100, 2.3.1.85, 2.3.1.86), encoded by asac:ATHSA_1478 or fnu:FN0494 or pgm:PGRAT_01330.
- Dodecanoyl-ACP + Malonyl-acyl-carrierprotein- ⇌ 3-oxotetradecanoyl-acp + CO2 + ACP in the cytosol. Beta-Ketoacyl-Acp Synthetase (EC 2.3.1.179, 2.3.1.180, 2.3.1.41), encoded by fnu:FN0151.
- HMA + NADP ⇌ NADPH + 3-oxotetradecanoyl-acp in the cytosol. 3-Oxo-Meristoyl-[Acyl-Carrier Protein] Reductase (EC 1.1.1.100, 2.3.1.85, 2.3.1.86), encoded by asac:ATHSA_1478 or fnu:FN0494 or pgm:PGRAT_01330.
- Hexanoyl-ACP + H+ + Malonyl-acyl-carrierprotein- ⇌ 3-oxooctanoyl-acp + CO2 + ACP in the cytosol. 3-oxo-octanoyl-[acyl-carrier protein] synthase (EC 2.3.1.179, 2.3.1.180, 2.3.1.41), encoded by fnu:FN0151.
- (R)-3-Hydroxyoctanoyl-[acyl-carrier protein] + NADP ⇌ NADPH + H+ + 3-oxooctanoyl-acp in the cytosol. (3R)-3-Hydroxyoctanoyl-[acyl-carrier-protein]:NADP+ oxidoreductase (EC 1.1.1.100, 2.3.1.85, 2.3.1.86), encoded by asac:ATHSA_1478 or fnu:FN0494 or pgm:PGRAT_01330.
- Acetyl-ACP + Malonyl-acyl-carrierprotein- ⇌ Acetoacetyl-ACP + CO2 + ACP in the cytosol. Acetoacetyl-[Acyl-Carrier Protein] Synthase (EC 2.3.1.179, 2.3.1.180, 2.3.1.41), encoded by fnu:FN0151.
- (R)-3-Hydroxybutanoyl-[acyl-carrier protein] + NADP ⇌ NADPH + Acetoacetyl-ACP in the cytosol. (3R)-3-Hydroxybutanoyl-[acyl-carrier protein]:NADP+ oxidoreductase (EC 1.1.1.100, 2.3.1.85, 2.3.1.86), encoded by asac:ATHSA_1478 or fnu:FN0494 or pgm:PGRAT_01330.
- Decanoyl-ACP + Malonyl-acyl-carrierprotein- ⇌ 3-oxododecanoyl-acp + CO2 + ACP in the cytosol. 3-oxo-dodecanoyl-[acyl-carrier protein] synthase (EC 2.3.1.179, 2.3.1.180, 2.3.1.41), encoded by fnu:FN0151.
- D-3-Hydroxydodecanoyl-[acp] + NADP ⇌ NADPH + 3-oxododecanoyl-acp in the cytosol. 3-Oxo-Dodecanoyl-[Acyl-Carrier Protein] Reductase (EC 1.1.1.100, 2.3.1.85, 2.3.1.86), encoded by asac:ATHSA_1478 or fnu:FN0494 or pgm:PGRAT_01330.
- hexadecanoyl-acp + H+ + Malonyl-acyl-carrierprotein- ⇌ 3-Oxostearoyl-[acp] + CO2 + ACP in the cytosol. 3-Oxoacyl-[Acyl-Carrier-Protein] Synthase Homolog (EC 2.3.1.-, 2.3.1.179, 2.3.1.41), encoded by fnu:FN0151.
- Acetyl-CoA + ACP → CoA + Acetyl-ACP in the cytosol. acetyl-CoA:[acyl-carrier-protein] S-acetyltransferase (EC 2.3.1.179, 2.3.1.180, 2.3.1.38), no gene assigned.
- NAD + Butyryl-ACP ⇌ But-2-enoyl-[acyl-carrier protein] + NADH + 2 H+ in the cytosol. 2enoyl-acp reductase (c4:0) (EC 1.3.1.9, 2.3.1.86), encoded by fnu:FN0174.
- (R)-3-Hydroxybutanoyl-[acyl-carrier protein] ⇌ H2O + But-2-enoyl-[acyl-carrier protein] in the cytosol. Crotonoyl-[Acyl-Carrier-Protein] Hydratase (EC 4.2.1.58), encoded by fnu:FN0594.
- NAD + Myristoyl-ACP ⇌ (2E)-Tetradecenoyl-[acp] + NADH + 2 H+ in the cytosol. C-acyltransferase(decarboxylating, oxoacyl- and enoyl-reducing) (EC 1.3.1.9, 2.3.1.86), encoded by fnu:FN0174.
- HMA ⇌ H2O + (2E)-Tetradecenoyl-[acp] in the cytosol. Fatty-Acid Synthase (EC 2.3.1.85, 2.3.1.86, 4.2.1.59), encoded by fnu:FN0594.
- NAD + Dodecanoyl-ACP ⇌ (2E)-Dodecenoyl-[acp] + NADH + 2 H+ in the cytosol. Trans Dodec-2-Enoyl-[Acp] Reductase (EC 1.3.1.9, 2.3.1.86), encoded by fnu:FN0174.
- D-3-Hydroxydodecanoyl-[acp] ⇌ H2O + (2E)-Dodecenoyl-[acp] in the cytosol. Fatty-Acid Synthase (EC 2.3.1.85, 2.3.1.86, 4.2.1.58), encoded by fnu:FN0594.
- NAD + hexadecanoyl-acp ⇌ (2E)-Hexadecenoyl-[acp] + NADH + H+ in the cytosol. 2enoyl-acp reductase (c16:0) (EC 1.3.1.9, 2.3.1.86), encoded by fnu:FN0174.
- 2 H+ + R-3-hydroxypalmitoyl-acyl-carrierprotein- ⇌ H2O + (2E)-Hexadecenoyl-[acp] in the cytosol. Fatty-Acid Synthase (EC 2.3.1.85, 2.3.1.86, 4.2.1.61), encoded by fnu:FN0594.
- NAD + Octanoyl-ACP ⇌ (2E)-Octenoyl-[acp] + NADH + H+ in the cytosol. Trans Oct-2-Enoyl-[Acp] Reductase (EC 1.3.1.9, 2.3.1.86), encoded by fnu:FN0174.
- (R)-3-Hydroxyoctanoyl-[acyl-carrier protein] ⇌ H2O + (2E)-Octenoyl-[acp] in the cytosol. Fatty-Acid Synthase (EC 2.3.1.85, 2.3.1.86, 4.2.1.58), encoded by fnu:FN0594.
- NAD + Decanoyl-ACP ⇌ NADH + 2 H+ + (2E)-Decenoyl-[acp] in the cytosol. 2enoyl-acp reductase (c10:0) (EC 1.3.1.9, 2.3.1.86), encoded by fnu:FN0174.
- (2E)-Decenoyl-[acp] ⇌ cis-3-Decenoyl-[acyl-carrier protein] in the cytosol. decenoyl-[acyl-carrier-protein] delta2-trans-delta3-cis-isomerase (EC 5.3.3.14), encoded by fmo:C4N19_04935.
- (R)-3-Hydroxydecanoyl-[acyl-carrier protein] ⇌ H2O + H+ + (2E)-Decenoyl-[acp] in the cytosol. Fatty-Acid Synthase (EC 2.3.1.85, 2.3.1.86, 4.2.1.58), encoded by fnu:FN0594.
- NAD + Hexanoyl-ACP ⇌ (2E)-Hexenoyl-[acp] + NADH + H+ in the cytosol. Trans Hex-2-Enoyl-[Acp]-Reductase (EC 1.3.1.9, 2.3.1.86), encoded by fnu:FN0174.
- D-3-Hydroxyhexanoyl-[acp] ⇌ H2O + (2E)-Hexenoyl-[acp] in the cytosol. Fatty-Acid Synthase (EC 2.3.1.85, 2.3.1.86, 4.2.1.58), encoded by fnu:FN0594.

Genes: fnu:FN0151, eyy:EGYY_03190, fnu:FN0867, fnu:FN1122, bgm:CAL15_20670, cdy:F3K33_18190, fnu:FN0408, fnu:FN0409, fmo:C4N19_04935, fnu:FN0174, asac:ATHSA_1478, fnu:FN0494, pgm:PGRAT_01330, fnu:FN0149, fnu:FN0594

Subsystem: Fatty acid biosynthesis